# Thiamine metabolism - Legionella pneumophila subsp. pneumophila HL06041035 (serogroup 1)
KEGG pathway lph00730
Organism: Legionella pneumophila subsp. pneumophila HL06041035 (serogroup 1) (Prokaryotes > Bacteria > other Gammaproteobacteria > Legionella)
Projected from a reference pathway through KEGG orthologs, so not all of it need apply to this organism.
Class: Metabolism > Metabolism of cofactors and vitamins

Thiamine salvage pathway, HMP/HET => TMP (module M00899, partly present)
(1) 5-(2-Hydroxyethyl)-4-methylthiazole => 4-Methyl-5-(2-phosphooxyethyl)thiazole. Reaction R04448. No gene is listed for this step.
(2) New starting compound: 4-Amino-5-hydroxymethyl-2-methylpyrimidine => 4-Amino-2-methyl-5-(phosphooxymethyl)pyrimidine. ATP + 4-Amino-5-hydroxymethyl-2-methylpyrimidine <=> ADP + 4-Amino-2-methyl-5-(phosphooxymethyl)pyrimidine (R03471, EC 2.7.1.49). Catalysed by hydroxymethylpyrimidine kinase / phosphomethylpyrimidine kinase / thiamine-phosphate diphosphorylase: thiDE (LPV_1704).
(3) 4-Amino-2-methyl-5-(phosphooxymethyl)pyrimidine => 4-Amino-5-hydroxymethyl-2-methylpyrimidine diphosphate. ATP + 4-Amino-2-methyl-5-(phosphooxymethyl)pyrimidine <=> ADP + 4-Amino-5-hydroxymethyl-2-methylpyrimidine diphosphate (R04509, EC 2.7.4.7). Catalysed by hydroxymethylpyrimidine kinase / phosphomethylpyrimidine kinase / thiamine-phosphate diphosphorylase: thiDE.
(4) 4-Amino-5-hydroxymethyl-2-methylpyrimidine diphosphate + 4-Methyl-5-(2-phosphooxyethyl)thiazole => Thiamin monophosphate. 4-Amino-5-hydroxymethyl-2-methylpyrimidine diphosphate + 4-Methyl-5-(2-phosphooxyethyl)thiazole <=> Diphosphate + Thiamin monophosphate (R03223, EC 2.5.1.3). Catalysed by hydroxymethylpyrimidine kinase / phosphomethylpyrimidine kinase / thiamine-phosphate diphosphorylase: thiDE.

Further reactions
- 1-Deoxy-D-xylulose 5-phosphate + Iminoglycine + Thiocarboxy-[sulfur-carrier protein] => 2-[(2R,5Z)-2-Carboxy-4-methylthiazol-5(2H)-ylidene]ethyl phosphate. 1-Deoxy-D-xylulose 5-phosphate + Iminoglycine + Thiocarboxy-[sulfur-carrier protein] <=> 2-[(2R,5Z)-2-Carboxy-4-methylthiazol-5(2H)-ylidene]ethyl phosphate + Sulfur-carrier protein + 2 H2O (R10247, EC 2.8.1.10). Catalysed by thiazole synthase: thiG (LPV_1703).
- 4-Amino-5-hydroxymethyl-2-methylpyrimidine diphosphate + 2-(2-Carboxy-4-methylthiazol-5-yl)ethyl phosphate => Thiamin monophosphate. 4-Amino-5-hydroxymethyl-2-methylpyrimidine diphosphate + 2-(2-Carboxy-4-methylthiazol-5-yl)ethyl phosphate <=> Thiamin monophosphate + Diphosphate + CO2 (R10712, EC 2.5.1.3). Catalysed by hydroxymethylpyrimidine kinase / phosphomethylpyrimidine kinase / thiamine-phosphate diphosphorylase: thiDE.
- Thiamin monophosphate => Thiamin diphosphate. ATP + Thiamin monophosphate <=> ADP + Thiamin diphosphate (R00617, EC 2.7.4.16). Catalysed by thiamine-monophosphate kinase: thiL (LPV_0852).
- Glycine => Iminoglycine. Glycine + Oxygen <=> Iminoglycine + Hydrogen peroxide (R07463, EC 1.4.3.19). Catalysed by glycine oxidase: LPV_1701.
- Thiamin monophosphate => Thiamine. Thiamin monophosphate + H2O <=> Thiamine + Orthophosphate (R02135, EC 3.1.3.100). Catalysed by ribosome biogenesis GTPase / thiamine phosphate phosphatase: rsgA (LPV_3093).
- Thiamine => Thiamin diphosphate. ATP + Thiamine <=> AMP + Thiamin diphosphate (R00619, EC 2.7.6.2). Catalysed by thiamine pyrophosphokinase: LPV_2826.
- Pyridoxal phosphate => 4-Amino-2-methyl-5-(phosphooxymethyl)pyrimidine. Pyridoxal phosphate + L-Histidine <=> 4-Amino-2-methyl-5-(phosphooxymethyl)pyrimidine (R10686). Catalysed by pyrimidine precursor biosynthesis enzyme: thi (LPV_1700).
- Thiamin diphosphate => Thiamin monophosphate. Thiamin diphosphate + H2O <=> Thiamin monophosphate + Orthophosphate (R00615, EC 3.6.1.-). Catalysed by ribosome biogenesis GTPase / thiamine phosphate phosphatase: rsgA.
- Thiamin diphosphate => Thiamin triphosphate. Thiamin diphosphate + ADP <=> Thiamin triphosphate + AMP (R11319, EC 2.7.4.3). Catalysed by adenylate kinase: adk (LPV_1528).
- [Enzyme]-cysteine + L-Cysteine => [Enzyme]-S-sulfanylcysteine. [Enzyme]-cysteine + L-Cysteine <=> [Enzyme]-S-sulfanylcysteine + L-Alanine (R07460, EC 2.8.1.7). Catalysed by cysteine desulfurase: IscS (LPV_2014).
